Path2Models BMID000000141757: Carbon fixation pathways in prokaryotes
Organism: Lactobacillus salivarius (strain UCC118)
17 reactions and 31 genes.
The model assigns no subsystems; reactions are grouped by the KEGG pathway of their KEGG reaction, so a group may be only a fragment of its pathway. Arrows are two-way because the pipeline did not curate directions.

1. acetyl-CoA:phosphate acetyltransferase, EC 2.3.1.8
   CoA + acetyl phosphate(2-) <=> acetyl-CoA(4-) + phosphate  (intracellular)
   Genes: LSL_1151 or MetaCyc_GJDJ_1231_MONOMER

2. Acetyl-CoA:carbon-dioxide ligase (ADP-forming), EC 6.4.1.2
   H(+) + malonyl-CoA(5-) + ADP + phosphate <=> acetyl-CoA(4-) + ATP + bicarbonate  (intracellular)
   Genes: LSL_0456 or LSL_0458 or LSL_0459 or LSL_0460

3. Pyruvate:carbon-dioxide ligase (ADP-forming), EC 6.4.1.1
   pyruvate + ATP + bicarbonate <=> H(+) + oxaloacetate + ADP + phosphate  (intracellular)
   Genes: LSL_0658 or MetaCyc_GJDJ_730_MONOMER

4. phosphate:oxaloacetate carboxy-lyase (adding phosphate;phosphoenolpyruvate-forming), EC 4.1.1.31
   H(+) + oxaloacetate + phosphate <=> CO(2) + H2O + phosphoenolpyruvate  (intracellular)
   Genes: LSL_0395

5. pyruvate:ferredoxin 2-oxidoreductase (CoA-acetylating), EC 1.2.7.-, 1.2.7.1
   H(+) + CO(2) + reduced ferredoxin + acetyl-CoA(4-) <=> CoA + oxidized ferredoxin + pyruvate  (intracellular)
   Genes: LSL_0153 or LSL_0154 or LSL_0155 or LSL_0156 or LSL_1873

6. 2-oxoglutarate:ferredoxin oxidoreductase (decarboxylating), EC 1.2.7.3
   2 H(+) + CO(2) + 2 reduced ferredoxin + succinyl-CoA(5-) <=> CoA + 2 oxidized ferredoxin + 2-oxoglutarate  (intracellular)
   Genes: LSL_0156

7. ATP:pyruvate,water phosphotransferase, EC 2.7.9.2
   H2O + pyruvate + ATP <=> 2 H(+) + AMP + phosphoenolpyruvate + phosphate  (intracellular)
   Genes: LSL_0867

8. (S)-malate:NAD+ oxidoreductase, EC 1.1.1.299, 1.1.1.37, 1.1.1.38
   H(+) + NADH(2-) + oxaloacetate <=> NAD(+) + (S)-malate  (intracellular)
   Genes: MetaCyc_GJDJ_1456_MONOMER

9. (S)-malate hydro-lyase (fumarate-forming), EC 4.2.1.2
   H2O + fumarate(2-) <=> (S)-malate  (intracellular)
   Genes: LSL_1327 or MetaCyc_GJDJ_1414_MONOMER

10. (S)-3-Hydroxybutanoyl-CoA:NAD+ oxidoreductase, EC 1.1.1.157, 1.1.1.211, 1.1.1.35
   H(+) + NADH(2-) + acetoacetyl-CoA(4-) <=> (S)-3-hydroxybutanoyl-CoA(4-) + NAD(+)  (intracellular)
   Genes: LSL_0136

11. 5-methyltetrahydrofolate:NAD+ oxidoreductase, EC 1.5.1.20
   H(+) + NADH(2-) + (6R)-5,10-methylenetetrahydrofolate <=> 5-methyltetrahydrofolate(2-) + NAD(+)  (intracellular)

12. ATP:acetate phosphotransferase, EC 2.7.2.1, 2.7.2.15
   acetyl phosphate(2-) + ADP <=> acetate + ATP  (intracellular)
   Genes: LSL_1114 or LSL_1323 or MetaCyc_GJDJ_1193_MONOMER or MetaCyc_GJDJ_1410_MONOMER

13. Succinate:(acceptor) oxidoreductase, EC 1.3.5.1, 1.3.99.1
   H(+) + succinate(2-) + FAD <=> H(+) + FADH2 + fumarate(2-)  (intracellular)
   Genes: LSL_1326 or LSL_1794

14. 5,10-methylenetetrahydrofolate:NADP+ oxidoreductase, EC 1.5.1.5
   (6R)-5,10-methylenetetrahydrofolate + NADP(+) <=> (6R)-5,10-methenyltetrahydrofolate + NADPH  (intracellular)
   Genes: LSL_0533 or MetaCyc_GJDJ_602_MONOMER

15. 5,10-Methenyltetrahydrofolate 5-hydrolase (decyclizing), EC 3.5.4.9, 6.3.4.3
   H2O + (6R)-5,10-methenyltetrahydrofolate <=> H(+) + 10-formyltetrahydrofolate(2-)  (intracellular)
   Genes: LSL_0533 or MetaCyc_GJDJ_602_MONOMER

16. Formate:tetrahydrofolate ligase (ADP-forming), EC 3.5.4.9, 6.3.4.3
   ATP + formate + (6S)-5,6,7,8-tetrahydrofolate <=> 10-formyltetrahydrofolate(2-) + ADP + phosphate  (intracellular)
   Genes: LSL_0842 or LSL_0669 or LSL_0670 or MetaCyc_GJDJ_919_MONOMER

17. citrate hydro-lyase (cis-aconitate-forming), EC 4.2.1.3, 4.2.1.4
   H2O + cis-aconitate(3-) <=> citrate  (intracellular)

Genes: LSL_1327, MetaCyc_GJDJ_1414_MONOMER, LSL_0658, MetaCyc_GJDJ_730_MONOMER, LSL_1151, MetaCyc_GJDJ_1231_MONOMER, LSL_1114, LSL_1323, MetaCyc_GJDJ_1193_MONOMER, MetaCyc_GJDJ_1410_MONOMER, LSL_0456, LSL_0458, LSL_0459, LSL_0460, LSL_1326, LSL_1794, LSL_0533, MetaCyc_GJDJ_602_MONOMER, LSL_0842, LSL_0669, LSL_0670, MetaCyc_GJDJ_919_MONOMER, LSL_0136, LSL_0153, LSL_0154, LSL_0155, LSL_0156, LSL_1873, LSL_0395, LSL_0867, MetaCyc_GJDJ_1456_MONOMER